1196189.3 (emmamglass/PATHGENN): Metabolism of xenobiotics by cytochrome P450
Organism: Listeria monocytogenes serotype 1/2a str. 10-1046
21 reactions and 4 genes.
The model file names no subsystems; reactions are grouped by the subsystem or pathway that their identifiers have in BiGG, VMH, KEGG or MetaCyc, so a group may be only a fragment of its pathway.
Identifiers like btw:BF38_4662 are KEGG genes, often of other species, which seem to stand in for this genome's matching genes.

1. Trichloroethanol:NAD+ oxidoreductase (rxn32682_c), EC 1.1.1.1
   Chloral hydrate + NADH + H+ ⇌ Trichloroethanol + H2O + NAD  (cytosol)
   Genes: btw:BF38_4662 or reh:H16_B1699

2. 1,2-Dihydronaphthalene-1,2-diol dehydrogenase (rxn32876_c), EC 1.3.1.20
   1,2-Dihydronaphthalene-1,2-diol + NADP → 1,2-Naphthalenediol + NADPH + H+  (cytosol)
   Genes: ppeo:ABE82_04575

3. glutathione-S-transferase (rxn16246_c), EC 2.5.1.18
   2,3-Epoxyaflatoxin B1 + GSH ⇌ Aflatoxin B1exo-8,9-epoxide-GSH  (cytosol)
   Genes: sar:SAR0971

4. 1,1-Dichloroethylene-Epoxide:Glutathione S-(Chloroepoxyethyl)Transferase [2-(S-Glutathionyl)Acetyl-Chloride-Forming] (rxn04895_c), EC 2.5.1.18
   2,2-Dichlorooxirane + GSH ⇌ 2-(S-Glutathionyl)acetyl chloride + H+ + Cl-  (cytosol)
   Genes: sar:SAR0971

5. Trichloroethene:Glutathione S-(1,2-Dichlorovinyl)Transferase (rxn04903_c), EC 2.5.1.18
   TCE + GSH ⇌ DCVG + H+ + Cl-  (cytosol)
   Genes: sar:SAR0971

6. 2-(S-Glutathionyl)Acetyl-Chloride:Glutathione 2-(S-Glutathionyl)Acetyltransferase (rxn07181_c), EC 2.5.1.18
   GSH + 2-(S-Glutathionyl)acetyl chloride ⇌ 2-(S-Glutathionyl)acetyl glutathione + H+ + Cl-  (cytosol)
   Genes: sar:SAR0971

7. Chloroacetyl-Chloride:Glutathione S-Chloroacetyltransferase (rxn04896_c), EC 2.5.1.18
   Chloroacetyl chloride + GSH ⇌ S-(2-Chloroacetyl)glutathione + H+ + Cl-  (cytosol)
   Genes: sar:SAR0971

8. 1-Nitro-5-Hydroxy-6-Glutathionyl-5,6-Dihydronaphthalene Glutathione-Lyase (Epoxide-Forming) (rxn04832_c), EC 2.5.1.18
   1-Nitronaphthalene-5,6-oxide + GSH ⇌ 1-Nitro-5-hydroxy-6-glutathionyl-5,6-dihydronaphthalene  (cytosol)
   Genes: sar:SAR0971

9. 1-Nitro-7-Hydroxy-8-Glutathionyl-7,8-Dihydronaphthalene Glutathione-Lyase (Epoxide-Forming) (rxn04830_c), EC 2.5.1.18
   1-Nitronaphthalene-7,8-oxide + GSH ⇌ 1-Nitro-7-hydroxy-8-glutathionyl-7,8-dihydronaphthalene  (cytosol)
   Genes: sar:SAR0971

10. 2,3-Dihydro-2-S-Glutathionyl-3-Hydroxy Bromobenzene Glutathione-Lyase (Epoxide-Forming) (rxn04873_c), EC 2.5.1.18
   Bromobenzene-2,3-oxide + GSH ⇌ 2,3-Dihydro-2-S-glutathionyl-3-hydroxy bromobenzene  (cytosol)
   Genes: sar:SAR0971

11. 7,8-dihydro-7-hydroxy-8-S-glutathionyl-benzo[a]pyrene hydrolase (rxn15652_c), EC 2.5.1.18
   Benzo[a]pyrene-cis-7,8-dihydrodiol + GSH ⇌ 7,8-Dihydro-7-hydroxy-8-S-glutathionyl-benzo[a]pyrene + H2O  (cytosol)
   Genes: sar:SAR0971

12. (1S)-Hydroxy-(2S)-Glutathionyl-1,2-Dihydronaphthalene Glutathione-Lyase (Epoxide-Forming) (rxn04811_c), EC 2.5.1.18
   (1S,2R)-Naphthalene epoxide + GSH ⇌ (1S)-Hydroxy-(2S)-glutathionyl-1,2-dihydronaphthalene  (cytosol)
   Genes: sar:SAR0971

13. S-(2,2-Dichloro-1-Hydroxy)Ethyl-Glutathione 2,2-Dichloroacetaldehyde-Lyase (Glutathione-Forming) (rxn04894_c), EC 2.5.1.18
   2,2-Dichloroacetaldehyde + GSH ⇌ S-(2,2-Dichloro-1-hydroxy)ethyl glutathione  (cytosol)
   Genes: sar:SAR0971

14. 4,5-Dihydro-4-Hydroxy-5-S-Glutathionyl-Benzo[A]Pyrene Glutathione-Lyase (Epoxide-Forming) (rxn04886_c), EC 2.5.1.18
   Benzo[a]pyrene-4,5-oxide + GSH ⇌ 4,5-Dihydro-4-hydroxy-5-S-glutathionyl-benzo[a]pyrene  (cytosol)
   Genes: sar:SAR0971

15. 2-Bromoacetaldehyde:Glutathione S-(Formylmethyl)Transferase (rxn31883_c), EC 2.5.1.18
   2-Bromoacetaldehyde + GSH ⇌ HBr + S-(Formylmethyl)glutathione + H+  (cytosol)
   Genes: sar:SAR0971

16. 1,2-Dibromoethane:Glutathione Ethylenetransferase (rxn32152_c), EC 2.5.1.18
   1,2-Dibromoethane + GSH ⇌ Glutathione episulfonium ion + H+ + 2 HBr  (cytosol)
   Genes: sar:SAR0971

17. (1R)-Glutathionyl-(2R)-Hydroxy-1,2-Dihydronaphthalene Glutathione-Lyase (Epoxide-Forming) (rxn04810_c), EC 2.5.1.18
   GSH + (1S,2R)-Naphthalene epoxide ⇌ (1R)-Glutathionyl-(2R)-hydroxy-1,2-dihydronaphthalene  (cytosol)
   Genes: sar:SAR0971

18. 3,4-Dihydro-3-Hydroxy-4-S-Glutathionyl Bromobenzene Glutathione-Lyase (Epoxide-Forming) (rxn04872_c), EC 2.5.1.18
   Bromobenzene-3,4-oxide + GSH ⇌ 3,4-Dihydro-3-hydroxy-4-S-glutathionyl bromobenzene  (cytosol)
   Genes: sar:SAR0971

19. 1-Nitro-5-Glutathionyl-6-Hydroxy-5,6-Dihydronaphthalene Glutathione-Lyase (Epoxide-Forming) (rxn04833_c), EC 2.5.1.18
   GSH + 1-Nitronaphthalene-5,6-oxide ⇌ 1-Nitro-5-glutathionyl-6-hydroxy-5,6-dihydronaphthalene  (cytosol)
   Genes: sar:SAR0971

20. (1R)-Hydroxy-(2R)-Glutathionyl-1,2-Dihydronaphthalene Glutathione-Lyase (Epoxide-Forming) (rxn04809_c), EC 2.5.1.18
   (1R,2S)-Naphthalene epoxide + GSH ⇌ (1R)-Hydroxy-(2R)-glutathionyl-1,2-dihydronaphthalene  (cytosol)
   Genes: sar:SAR0971

21. 1-Nitro-7-Glutathionyl-8-Hydroxy-7,8-Dihydronaphthalene Glutathione-Lyase (Epoxide-Forming) (rxn04831_c), EC 2.5.1.18
   GSH + 1-Nitronaphthalene-7,8-oxide ⇌ 1-Nitro-7-glutathionyl-8-hydroxy-7,8-dihydronaphthalene  (cytosol)
   Genes: sar:SAR0971

Genes: btw:BF38_4662, reh:H16_B1699, ppeo:ABE82_04575, sar:SAR0971